Inorganic Ion Transport and Metabolism in Acidiphilium multivorum AIU301
Subsystem of KBase model GCF_000202835.1, a genome-scale metabolic model of Acidiphilium multivorum AIU301. It holds 7 reactions and 16 genes.
The model file names no subsystems; reactions are grouped by the subsystem or pathway that their identifiers have in BiGG, VMH, KEGG or MetaCyc, so a group may be only a fragment of its pathway.

reaction | equation | compartment | EC | gene rule | PMID
rxn05625_c0: nitrite transport in via proton symport, reversible | H+ [extracellular space] + Nitrite [extracellular space] <-> H+ [cytosol] + Nitrite [cytosol] | several | - | ACMV_RS17980 and ACMV_RS09780 | -
rxn05516_c0: Cadmium-translocating P-type ATPase | H2O [cytosol] + ATP [cytosol] + Cd2+ [cytosol] -> ADP [cytosol] + Phosphate [cytosol] + H+ [cytosol] + Cd2+ [extracellular space] | several | 3.6.3.3, 3.6.3.46, 3.A.3.-.- | ACMV_RS12945 and ACMV_RS13835 | -
rxn05145_c0: phosphate-transporting ATPase | H2O [cytosol] + ATP [cytosol] + Phosphate [extracellular space] <-> ADP [cytosol] + 2 Phosphate [cytosol] + H+ [cytosol] | several | 3.6.3.27, 3.A.1.7.-, 7.3.2.1 | ACMV_RS16365 and ACMV_RS10745 and ACMV_RS10755 and ACMV_RS10750 | -
rxn05150_c0: zinc transport via ABC system | H2O [cytosol] + ATP [cytosol] + Zn2+ [extracellular space] -> ADP [cytosol] + Phosphate [cytosol] + Zn2+ [cytosol] + H+ [cytosol] | several | 3.A.1.15.-, 7.2.2.s | ACMV_RS13390 and ACMV_RS13400 and ACMV_RS13385 and ACMV_RS13395 | -
rxn10168_c0: K(+)-importing ATPase | H2O [cytosol] + ATP [cytosol] + K+ [extracellular space] -> ADP [cytosol] + Phosphate [cytosol] + H+ [cytosol] + K+ [cytosol] | several | 3.6.3.10, 3.6.3.12, 7.2.2.d | (ACMV_RS18520 and ACMV_RS05745) or ACMV_RS05750 or ACMV_RS05740 | -
rxn05195_c0: ATP phosphohydrolase (ferric-ion-transporting) | H2O [cytosol] + ATP [cytosol] + fe3 [extracellular space] -> ADP [cytosol] + Phosphate [cytosol] + H+ [cytosol] + fe3 [cytosol] | several | 3.6.3.30, 7.2.2.e | - | -
rxn10343_c0: Mercury (Hg+2) ABC transporter | H2O [cytosol] + ATP [cytosol] + Hg2+ [cytosol] -> ADP [cytosol] + Phosphate [cytosol] + H+ [cytosol] + Hg2+ [extracellular space] | several | - | ACMV_RS12945 and ACMV_RS13835 | -